One subsystem of AGORA2 Salmonella enterica subsp enterica serovar Enteritidis str CDC 2010K 1543, a genome-scale metabolic model of Salmonella enterica subsp enterica serovar Enteritidis str CDC 2010K 1543, version 2.01: 18 reactions and 17 genes.

- L-aspartate + Water + O2 => Hydrogen peroxide + Ammonium + Oxaloacetate in the cytosol. L-aspartate oxidase (EC 1.4.3.16), encoded by SEEE1543_RS30315.
- L-aspartate + Fumarate => proton + Iminoaspartate + Succinate in the cytosol. L-aspartate oxidase (EC 1.4.3.16), no gene assigned.
- Dihydroxyacetone phosphate + Iminoaspartate => 2 Water + hydrogenphosphate + quinolinate(2-) in the cytosol. quinolinate synthase (EC 4.1.99.-), encoded by 882877.3.291.peg.
- 2 proton + 5-Phospho-alpha-D-ribose 1-diphosphate + quinolinate(2-) => Carbon dioxide + Nicotinate D-ribonucleotide + Diphosphate in the cytosol. Nicotinate-Nucleotide Diphosphorylase (Carboxylating) (EC 2.4.2.19), encoded by 882877.3.3388.peg.
- ATP + proton + Nicotinate D-ribonucleotide => Deamino-NAD+ + Diphosphate in the cytosol. Nicotinate-Nucleotide Adenylyltransferase (EC 2.7.7.1, 2.7.7.18), encoded by 882877.3.1327.peg.
- ATP + Deamino-NAD+ + Ammonium => AMP + proton + Nicotinamide adenine dinucleotide + Diphosphate in the cytosol. NAD synthase (nh3) (EC 6.3.1.5, 6.3.5.1), encoded by 882877.3.2114.peg.
- 5,6-Dimethylbenzimidazole + Nicotinate D-ribonucleotide => N1-(5-Phospho-alpha-D-ribosyl)-5,6-dimethylbenzimidazole + proton + Nicotinate in the cytosol. Nicotinate-nucleotide dimethylbenzimidazole phosphoribosyltransferase (EC 2.4.2.21), encoded by SEEE1543_RS32595.
- proton + Nicotinate + 5-Phospho-alpha-D-ribose 1-diphosphate => Nicotinate D-ribonucleotide + Diphosphate in the cytosol. NAPRTase (EC 2.4.2.11), encoded by SEEE1543_RS37815.
- Water + Nicotinate D-ribonucleotide => Nicotinate D-ribonucleoside + hydrogenphosphate in the cytosol. Nicotinate D-Ribonucleotide Phosphohydrolase (EC 3.1.3.-, 3.1.3.5), encoded by SEEE1543_RS24645 or SEEE1543_RS30845.
- proton + Nicotinate + alpha-D-Ribose 1-phosphate <=> Nicotinate D-ribonucleoside + hydrogenphosphate in the cytosol. nucleotide phosphatase (EC 2.4.2.1), encoded by SEEE1543_RS31135.
- L-aspartate + O2 => Hydrogen peroxide + proton + Iminoaspartate in the cytosol. L-aspartate oxidase (EC 1.4.3.16), encoded by 882877.3.1371.peg.
- ATP + Nicotinamide adenine dinucleotide => ADP + proton + Nicotinamide adenine dinucleotide phosphate in the cytosol. NAD Kinase (EC 2.7.1.23), encoded by SEEE1543_RS25790.
- dTTP + Nicotinamide adenine dinucleotide => dTDP + proton + Nicotinamide adenine dinucleotide phosphate in the cytosol. NAD kinase (dTTP) (EC 2.7.1.23), encoded by SEEE1543_RS25790.
- ATP + proton + NMN => Nicotinamide adenine dinucleotide + Diphosphate in the cytosol. nicotinamide-nucleotide adenylyltransferase (EC 2.7.7.1, 2.7.7.18), encoded by SEEE1543_RS31105.
- ADP + proton + NMN => ATP + N-Ribosylnicotinamide in the cytosol. NMN phosphatase (EC 3.1.3.2), encoded by SEEE1543_RS31105.
- hydrogenphosphate + N-Ribosylnicotinamide <=> proton + Nicotinamide + alpha-D-Ribose 1-phosphate in the cytosol. Purine-Nucleoside Phosphorylase (EC 2.4.2.-, 2.4.2.1), encoded by SEEE1543_RS31135.
- Water + Nicotinamide => Nicotinate + Ammonium in the cytosol. nicotinamidase (EC 3.5.1.19), encoded by SEEE1543_RS33670.
- Nicotinamide adenine dinucleotide + Nicotinamide adenine dinucleotide phosphate - reduced <=> Nicotinamide adenine dinucleotide - reduced + Nicotinamide adenine dinucleotide phosphate in the cytosol. NAD(P) transhydrogenase (B-specific) (EC 1.6.1.1), encoded by SEEE1543_RS24530 or SEEE1543_RS34560 or SEEE1543_RS34565.

Genes: SEEE1543_RS30315, 882877.3.1371.peg, SEEE1543_RS25790, 882877.3.2114.peg, SEEE1543_RS37815, SEEE1543_RS31105, SEEE1543_RS33670, 882877.3.1327.peg, SEEE1543_RS32595, 882877.3.3388.peg, SEEE1543_RS31135, SEEE1543_RS24645, SEEE1543_RS30845, 882877.3.291.peg, SEEE1543_RS24530, SEEE1543_RS34560, SEEE1543_RS34565

Subsystem: NAD metabolism